Published model iBsu1103: Taurine and hypotaurine metabolism
Organism: an organism that the file does not name
2 reactions and 2 genes.
The model file names no subsystems; reactions are grouped by the subsystem or pathway that their identifiers have in BiGG, VMH, KEGG or MetaCyc, so a group may be only a fragment of its pathway.

1. ATP:acetate phosphotransferase (rxn00225), EC 2.7.2.1, 2.7.2.15
   ATP + Acetate + H+ ⇌ ADP + Acetylphosphate  (cytosol)
   Genes: peg.2950

2. Acetyl-CoA:orthophosphate acetyltransferase (rxn00173), EC 2.3.1.8
   Phosphate + Acetyl-CoA + H+ ⇌ CoA + Acetylphosphate  (cytosol)
   Genes: peg.3772